Glyoxylate and dicarboxylate metabolism in Meiothermus ruber (strain ATCC 35948 / DSM 1279 / VKM B-1258 / 21)
Subsystem of Path2Models BMID000000140705, a genome-scale metabolic model of Meiothermus ruber (strain ATCC 35948 / DSM 1279 / VKM B-1258 / 21). It holds 32 reactions and 49 genes.
The model assigns no subsystems; reactions are grouped by the KEGG pathway of their KEGG reaction, so a group may be only a fragment of its pathway. Arrows are two-way because the pipeline did not curate directions.

1. isocitrate hydro-lyase (cis-aconitate-forming) (MNXR30609_i), EC 4.2.1.3
   H2O + cis-aconitate(3-) <=> isocitrate(3-)  (intracellular)
   Genes: Mrub_1226

2. isocitrate glyoxylate-lyase (succinate-forming) (MNXR31733_i), EC 4.1.3.1
   isocitrate(3-) <=> succinate(2-) + glyoxylate  (intracellular)
   Genes: Mrub_0768

3. L-Serine:glyoxylate aminotransferase (MNXR5465_i), EC 2.6.1.45
   L-serine + glyoxylate <=> glycine + 3-hydroxypyruvate  (intracellular)
   Genes: Mrub_0738 or Mrub_2910 or MetaCyc_GI6U_175_MONOMER

4. 5,10-Methylenetetrahydrofolate:glycine hydroxymethyltransferase (MNXR2619_i), EC 2.1.2.1
   (6R)-5,10-methylenetetrahydrofolate + H2O + glycine <=> L-serine + (6S)-5,6,7,8-tetrahydrofolate  (intracellular)
   Genes: Mrub_2910 or Mrub_1712 or MetaCyc_GI6U_2961_MONOMER

5. 10-Formyltetrahydrofolate amidohydrolase (MNXR2317_i), EC 3.5.1.10
   H2O + 10-formyltetrahydrofolate(2-) <=> H(+) + formate + (6S)-5,6,7,8-tetrahydrofolate  (intracellular)
   Genes: Mrub_0323 or MetaCyc_GI6U_328_MONOMER

6. N-Formyl-L-kynurenine amidohydrolase (MNXR2258_i), EC 3.5.1.9
   H(+) + L-kynurenine zwitterion + formate <=> N-formyl-L-kynurenine zwitterion + H2O  (intracellular)
   Genes: Mrub_0985 or Mrub_2125

7. Formamide amidohydrolase (MNXR2273_i), EC 3.5.1.49
   formamide + H2O <=> NH4(+) + formate  (intracellular)
   Genes: MetaCyc_GI6U_2153_MONOMER

8. Formate:NAD+ oxidoreductase (MNXR2200_i), EC 1.2.1.2
   formate + NAD(+) <=> NADH(2-) + CO(2)  (intracellular)
   Genes: MetaCyc_GI6U_1956_MONOMER

9. glycine synthase (MNXR2758_i), EC 1.4.4.2, 1.8.1.4, 2.1.2.10
   glycine + (6S)-5,6,7,8-tetrahydrofolate + NAD(+) <=> NADH(2-) + CO(2) + NH4(+) + (6R)-5,10-methylenetetrahydrofolate  (intracellular)
   Genes: Mrub_1711 or Mrub_1712 or MetaCyc_GI6U_1751_MONOMER

10. (S)-malate:NAD+ oxidoreductase (MNXR3464_i), EC 1.1.1.299, 1.1.1.37, 1.1.1.38
   H(+) + NADH(2-) + oxaloacetate <=> NAD(+) + (S)-malate  (intracellular)
   Genes: Mrub_0978 or MetaCyc_GI6U_2608_MONOMER

11. acetyl-CoA:glyoxylate C-acetyltransferase (thioester-hydrolysing, carboxymethyl-forming) (MNXR3388_i), EC 2.3.3.9, 4.1.3.2
   H2O + acetyl-CoA(4-) + glyoxylate <=> H(+) + CoA + (S)-malate  (intracellular)
   Genes: Mrub_2526 or MetaCyc_GI6U_2571_MONOMER

12. (S)-Malate:CoA ligase (ADP-forming) (MNXR9750_i), EC 6.2.1.9
   CoA + ATP + (S)-malate <=> (S)-malyl-CoA + ADP + phosphate  (intracellular)
   Genes: MetaCyc_GI6U_1398_MONOMER

13. (3S)-3-carboxy-3-hydroxypropanoyl-CoA glyoxylate-lyase (acetyl-CoA-forming) (MNXR7109_i), EC 4.1.3.24
   acetyl-CoA(4-) + glyoxylate <=> (S)-malyl-CoA  (intracellular)

14. D-Glycerate:NAD+ 2-oxidoreductase (MNXR2769_i), EC 1.1.1.26, 1.1.1.29, 1.1.1.79, 1.1.1.81
   H(+) + NADH(2-) + 3-hydroxypyruvate <=> D-glycerate + NAD(+)  (intracellular)
   Genes: Mrub_2759

15. D-Glycerate:NADP+ 2-oxidoreductase (MNXR3016_i), EC 1.1.1.79, 1.1.1.81, 1.1.1.92
   H(+) + 3-hydroxypyruvate + NADPH <=> D-glycerate + NADP(+)  (intracellular)
   Genes: Mrub_2759 or MetaCyc_GI6U_2804_MONOMER or MetaCyc_GI6U_2806_MONOMER

16. glycolate:NADP+ oxidoreductase (MNXR2760_i), EC 1.1.1.26, 1.1.1.79
   H(+) + NADPH + glyoxylate <=> glycolate + NADP(+)  (intracellular)
   Genes: Mrub_2139 or Mrub_2754 or Mrub_2755 or Mrub_2756

17. Glycolate:oxygen 2-oxidoreductase (MNXR2764_i), EC 1.1.3.-, 1.1.3.15
   hydrogen peroxide + glyoxylate <=> glycolate + dioxygen  (intracellular)
   Genes: Mrub_2139 or Mrub_2754 or Mrub_2755 or Mrub_2756

18. Glycolate:NAD+ oxidoreductase (MNXR2759_i), EC 1.1.1.26, 1.1.1.29, 1.1.1.79
   H(+) + NADH(2-) + glyoxylate <=> glycolate + NAD(+)  (intracellular)
   Genes: Mrub_2139 or Mrub_2754 or Mrub_2755 or Mrub_2756

19. glycolate:acceptor 2-oxidoreductase (MNXR56637_i), EC 1.1.99.14
   AH2 + glyoxylate <=> glycolate + an oxidized electron acceptor  (intracellular)
   Genes: Mrub_2139 or Mrub_2754 or Mrub_2755 or Mrub_2756

20. D-Ribulose 1,5-bisphosphate oxygenase (MNXR13127_i), EC 4.1.1.-, 4.1.1.39
   2 H(+) + 3-phospho-D-glycerate + 2-phosphonatoglycolate(3-) <=> D-ribulose 1,5-bisphosphate(4-) + dioxygen  (intracellular)
   Genes: Mrub_0902

21. hydrogen-peroxide:hydrogen-peroxide oxidoreductase (MNXR1045_i), EC 1.11.1.21, 1.11.1.6
   2 H2O + dioxygen <=> 2 hydrogen peroxide  (intracellular)
   Genes: MetaCyc_GI6U_974_MONOMER

22. L-Glutamate:ammonia ligase (ADP-forming) (MNXR32767_i), EC 6.3.1.2
   H(+) + L-glutamine zwitterion + ADP + phosphate <=> NH4(+) + ATP + L-glutamate  (intracellular)
   Genes: Mrub_0773 or Mrub_2648 or Mrub_2842 or MetaCyc_GI6U_2893_MONOMER or MetaCyc_GI6U_789_MONOMER or MetaCyc_GI6U_2695_MONOMER

23. Glycine:2-oxoglutarate aminotransferase (MNXR33777_i), EC 2.6.1.4, 2.6.1.44
   2-oxoglutarate + glycine <=> glyoxylate + L-glutamate  (intracellular)
   Genes: Mrub_0738

24. L-glutamate:ferredoxin oxidoreductase (transaminating) (MNXR35431_i), EC 1.4.7.1
   2 H(+) + 2 reduced ferredoxin + 2-oxoglutarate + L-glutamine zwitterion <=> 2 oxidized ferredoxin + 2 L-glutamate  (intracellular)
   Genes: MetaCyc_GI6U_1845_MONOMER

25. 4-hydroxy-2-oxoglutarate glyoxylate-lyase (pyruvate-forming) (MNXR1487_i), EC 4.1.1.3, 4.1.2.14, 4.1.3.16
   pyruvate + glyoxylate <=> 4-hydroxy-2-oxoglutarate(2-)  (intracellular)
   Genes: Mrub_0276 or MetaCyc_GI6U_280_MONOMER

26. citrate hydro-lyase (cis-aconitate-forming) (MNXR443_i), EC 4.2.1.3, 4.2.1.4
   H2O + cis-aconitate(3-) <=> citrate  (intracellular)
   Genes: Mrub_1226 or MetaCyc_GI6U_1255_MONOMER

27. acetyl-CoA:oxaloacetate C-acetyltransferase (thioester-hydrolysing) (MNXR1298_i), EC 2.3.3.1, 2.3.3.3, 4.1.3.7
   H2O + acetyl-CoA(4-) + oxaloacetate <=> H(+) + CoA + citrate  (intracellular)
   Genes: Mrub_1726 or MetaCyc_GI6U_1767_MONOMER

28. Acetyl-CoA:acetyl-CoA C-acetyltransferase (MNXR341_i), EC 2.3.1.16, 2.3.1.9
   CoA + acetoacetyl-CoA(4-) <=> 2 acetyl-CoA(4-)  (intracellular)
   Genes: Mrub_1323 or Mrub_1917

29. (R)-Methylmalonyl-CoA CoA-carbonylmutase (MNXR3604_i), EC 5.4.99.2
   succinyl-CoA(5-) <=> (R)-methylmalonyl-CoA(5-)  (intracellular)
   Genes: Mrub_0698 or Mrub_0930 or Mrub_1574

30. Methylmalonyl-CoA epimerase (MNXR3601_i), EC 5.1.99.1
   (R)-methylmalonyl-CoA(5-) <=> (S)-methylmalonyl-CoA(5-)  (intracellular)
   Genes: Mrub_2348

31. (3R)-3-Hydroxybutanoyl-CoA hydro-lyase (MNXR154_i), EC 1.1.1.36, 4.2.1.55
   H2O + crotonoyl-CoA(4-) <=> (R)-3-hydroxybutanoyl-CoA(4-)  (intracellular)
   Genes: Mrub_2284 or MetaCyc_GI6U_2328_MONOMER

32. (2S)-ethylmalonyl-CoA epimerase (MNXR61288_i), EC 5.1.99.1
   (2S)-ethylmalonyl-CoA <=> (S)-ethylmalonyl-CoA  (intracellular)
   Genes: Mrub_2348

Genes: Mrub_1226, MetaCyc_GI6U_1255_MONOMER, Mrub_1726, MetaCyc_GI6U_1767_MONOMER, Mrub_0978, MetaCyc_GI6U_2608_MONOMER, Mrub_1323, Mrub_1917, Mrub_0773, Mrub_2648, Mrub_2842, MetaCyc_GI6U_2893_MONOMER, MetaCyc_GI6U_789_MONOMER, MetaCyc_GI6U_2695_MONOMER, Mrub_0738, Mrub_2910, MetaCyc_GI6U_175_MONOMER, Mrub_1712, MetaCyc_GI6U_2961_MONOMER, Mrub_2759, MetaCyc_GI6U_2804_MONOMER, MetaCyc_GI6U_2806_MONOMER, Mrub_0698, Mrub_0930, Mrub_1574, Mrub_2348, Mrub_0985, Mrub_2125, Mrub_2526, MetaCyc_GI6U_2571_MONOMER, Mrub_0276, MetaCyc_GI6U_280_MONOMER, Mrub_0768, Mrub_0323, MetaCyc_GI6U_328_MONOMER, Mrub_2139, Mrub_2754, Mrub_2755, Mrub_2756, Mrub_0902, Mrub_2284, MetaCyc_GI6U_2328_MONOMER, Mrub_1711, MetaCyc_GI6U_1751_MONOMER, MetaCyc_GI6U_1398_MONOMER, MetaCyc_GI6U_1845_MONOMER, MetaCyc_GI6U_2153_MONOMER, MetaCyc_GI6U_1956_MONOMER, MetaCyc_GI6U_974_MONOMER